One subsystem of ecModel (SysBioChalmers/EnzymeConstrained_humanModels), a genome-scale metabolic model of Homo sapiens: 395 reactions and 86 genes (part 2 of 2).

210. (No1)
   dADP [cytosol] + H+ [cytosol] + PEP [cytosol] + 2.3501e-07 prot_P14618 [extracellular] → dATP [cytosol] + pyruvate [cytosol]
   Genes: PKM

211. (arm)
   dATP + fructose → pmet_HMR_4489  (cytosol)
   Genes: HKDC1 or HK1 or HK2

212. (No1)
   2.7503e-06 prot_Q2TB90 [extracellular] + pmet_HMR_4489 [cytosol] → dADP [cytosol] + fructose-6-phosphate [cytosol] + H+ [cytosol]
   Genes: HKDC1

213. (arm)
   ADP + dADP → pmet_HMR_4480  (cytosol)
   Genes: AK2 or ACADVL or AK6 or ACOX3 or AK1 or ACADM or AK3 or ACAD8 or AK9 or AK4 or ACAD9

214. (No1)
   3.5476e-07 prot_P54819 [extracellular] + pmet_HMR_4480 [cytosol] → ATP [cytosol] + dAMP [cytosol]
   Genes: AK2

215. (arm)
   dAMP + H2O → pmet_HMR_4632  (cytosol)
   Genes: ACP3 or NT5C2 or NT5C3A or NT5C or NT5E or NT5C3B or RBAK

216. (No1)
   9.6117e-07 prot_P15309 [extracellular] + pmet_HMR_4632 [cytosol] → deoxyadenosine [cytosol] + Pi [cytosol]
   Genes: ACP3

217. (No2)
   9.6117e-07 prot_P49902 [extracellular] + pmet_HMR_4632 [cytosol] → deoxyadenosine [cytosol] + Pi [cytosol]
   Genes: NT5C2

218. (No3)
   9.6117e-07 prot_Q9H0P0 [extracellular] + pmet_HMR_4632 [cytosol] → deoxyadenosine [cytosol] + Pi [cytosol]
   Genes: NT5C3A

219. (No4)
   2.8607e-07 prot_Q8TCD5 [extracellular] + pmet_HMR_4632 [cytosol] → deoxyadenosine [cytosol] + Pi [cytosol]
   Genes: NT5C

220. (No5)
   9.6117e-07 prot_P21589 [extracellular] + pmet_HMR_4632 [cytosol] → deoxyadenosine [cytosol] + Pi [cytosol]
   Genes: NT5E

221. (No6)
   9.6117e-07 prot_Q969T7 [extracellular] + pmet_HMR_4632 [cytosol] → deoxyadenosine [cytosol] + Pi [cytosol]
   Genes: NT5C3B

222. (No7)
   2.8607e-07 prot_Q9NYW8 [extracellular] + pmet_HMR_4632 [cytosol] → deoxyadenosine [cytosol] + Pi [cytosol]
   Genes: RBAK

223. (reversible) (arm)
   ATP + dAMP → pmet_HMR_4480_REV  (cytosol)
   Genes: AK2 or ACADVL or AK6 or ACOX3 or AK1 or ACADM or AK3 or ACAD8 or AK9 or AK4 or ACAD9

224. (reversible) (No1)
   3.1584e-07 prot_P54819 [extracellular] + pmet_HMR_4480_REV [cytosol] → ADP [cytosol] + dADP [cytosol]
   Genes: AK2

225. (reversible) (arm)
   ATP + dADP → pmet_HMR_4044_REV  (cytosol)
   Genes: NME1-NME2 or NME3 or NME4 or NME7 or NME6 or NME1 or NME2

226. (reversible) (No1)
   1.0522e-06 prot_Q13232 [extracellular] + pmet_HMR_4044_REV [cytosol] → ADP [cytosol] + dATP [cytosol]
   Genes: NME3

227. (arm)
   dATP + mannose → pmet_HMR_4493  (cytosol)
   Genes: HKDC1 or HK1 or HK2

228. (No1)
   2.7503e-06 prot_Q2TB90 [extracellular] + pmet_HMR_4493 [cytosol] → dADP [cytosol] + H+ [cytosol] + mannose-6-phosphate [cytosol]
   Genes: HKDC1

229. (No2)
   2.7503e-06 prot_P19367 [extracellular] + pmet_HMR_4493 [cytosol] → dADP [cytosol] + H+ [cytosol] + mannose-6-phosphate [cytosol]
   Genes: HK1

230. (No3)
   2.7503e-06 prot_P52789 [extracellular] + pmet_HMR_4493 [cytosol] → dADP [cytosol] + H+ [cytosol] + mannose-6-phosphate [cytosol]
   Genes: HK2

231. (arm)
   dATP + glucosamine → pmet_HMR_4496  (cytosol)
   Genes: HKDC1 or HK1 or HK2

232. (No1)
   2.7503e-06 prot_Q2TB90 [extracellular] + pmet_HMR_4496 [cytosol] → dADP [cytosol] + glucosamine-6-phosphate [cytosol] + H+ [cytosol]
   Genes: HKDC1

233. (No2)
   2.7503e-06 prot_P19367 [extracellular] + pmet_HMR_4496 [cytosol] → dADP [cytosol] + glucosamine-6-phosphate [cytosol] + H+ [cytosol]
   Genes: HK1

234. (No3)
   2.7503e-06 prot_P52789 [extracellular] + pmet_HMR_4496 [cytosol] → dADP [cytosol] + glucosamine-6-phosphate [cytosol] + H+ [cytosol]
   Genes: HK2

235. (arm)
   ADP + dATP → pmet_HMR_4044  (cytosol)
   Genes: NME1-NME2 or NME3 or NME4 or NME7 or NME6 or NME1 or NME2

236. (No1)
   1.9841e-07 prot_Q13232 [extracellular] + pmet_HMR_4044 [cytosol] → ATP [cytosol] + dADP [cytosol]
   Genes: NME3

237. (No2)
   1.9841e-07 prot_O00746 [extracellular] + pmet_HMR_4044 [cytosol] → ATP [cytosol] + dADP [cytosol]
   Genes: NME4

238. (No3)
   1.9841e-07 prot_Q9Y5B8 [extracellular] + pmet_HMR_4044 [cytosol] → ATP [cytosol] + dADP [cytosol]
   Genes: NME7

239. (No4)
   1.9841e-07 prot_O75414 [extracellular] + pmet_HMR_4044 [cytosol] → ATP [cytosol] + dADP [cytosol]
   Genes: NME6

240. (No5)
   1.9841e-07 prot_P15531 [extracellular] + pmet_HMR_4044 [cytosol] → ATP [cytosol] + dADP [cytosol]
   Genes: NME1

241. (No6)
   1.9841e-07 prot_P22392 [extracellular] + pmet_HMR_4044 [cytosol] → ATP [cytosol] + dADP [cytosol]
   Genes: NME2

242. (reversible) (No2)
   1.0522e-06 prot_O00746 [extracellular] + pmet_HMR_4044_REV [cytosol] → ADP [cytosol] + dATP [cytosol]
   Genes: NME4

243. (reversible) (No3)
   1.0522e-06 prot_Q9Y5B8 [extracellular] + pmet_HMR_4044_REV [cytosol] → ADP [cytosol] + dATP [cytosol]
   Genes: NME7

244. (reversible) (No4)
   1.0522e-06 prot_O75414 [extracellular] + pmet_HMR_4044_REV [cytosol] → ADP [cytosol] + dATP [cytosol]
   Genes: NME6

245. (reversible) (No5)
   1.0522e-06 prot_P15531 [extracellular] + pmet_HMR_4044_REV [cytosol] → ADP [cytosol] + dATP [cytosol]
   Genes: NME1

246. (reversible) (No6)
   1.0522e-06 prot_P22392 [extracellular] + pmet_HMR_4044_REV [cytosol] → ADP [cytosol] + dATP [cytosol]
   Genes: NME2

247. (reversible) (No2)
   6.825e-06 prot_P49748 [extracellular] + pmet_HMR_4480_REV [cytosol] → ADP [cytosol] + dADP [cytosol]
   Genes: ACADVL

248. (reversible) (No3)
   3.1584e-07 prot_Q9Y3D8 [extracellular] + pmet_HMR_4480_REV [cytosol] → ADP [cytosol] + dADP [cytosol]
   Genes: AK6

249. (reversible) (No4)
   12.8601 prot_O15254 [extracellular] + pmet_HMR_4480_REV [cytosol] → ADP [cytosol] + dADP [cytosol]
   Genes: ACOX3

250. (reversible) (No5)
   3.1584e-07 prot_P00568 [extracellular] + pmet_HMR_4480_REV [cytosol] → ADP [cytosol] + dADP [cytosol]
   Genes: AK1

251. (reversible) (No6)
   1.4468e-05 prot_P11310 [extracellular] + pmet_HMR_4480_REV [cytosol] → ADP [cytosol] + dADP [cytosol]
   Genes: ACADM

252. (reversible) (No7)
   2.3742e-06 prot_Q9UIJ7 [extracellular] + pmet_HMR_4480_REV [cytosol] → ADP [cytosol] + dADP [cytosol]
   Genes: AK3

253. (reversible) (No8)
   2.8637e-08 prot_Q9UKU7 [extracellular] + pmet_HMR_4480_REV [cytosol] → ADP [cytosol] + dADP [cytosol]
   Genes: ACAD8

254. (reversible) (No9)
   5.5556e-07 prot_Q5TCS8 [extracellular] + pmet_HMR_4480_REV [cytosol] → ADP [cytosol] + dADP [cytosol]
   Genes: AK9

255. (reversible) (No10)
   1.0522e-06 prot_P27144 [extracellular] + pmet_HMR_4480_REV [cytosol] → ADP [cytosol] + dADP [cytosol]
   Genes: AK4

256. (reversible) (No11)
   2.8637e-08 prot_Q9H845 [extracellular] + pmet_HMR_4480_REV [cytosol] → ADP [cytosol] + dADP [cytosol]
   Genes: ACAD9

257. (No2)
   pmet_HMR_4480 [cytosol] + 6.825e-06 prot_P49748 [extracellular] → ATP [cytosol] + dAMP [cytosol]
   Genes: ACADVL

258. (No3)
   3.5476e-07 prot_Q9Y3D8 [extracellular] + pmet_HMR_4480 [cytosol] → ATP [cytosol] + dAMP [cytosol]
   Genes: AK6

259. (No4)
   pmet_HMR_4480 [cytosol] + 12.8601 prot_O15254 [extracellular] → ATP [cytosol] + dAMP [cytosol]
   Genes: ACOX3

260. (No5)
   3.5476e-07 prot_P00568 [extracellular] + pmet_HMR_4480 [cytosol] → ATP [cytosol] + dAMP [cytosol]
   Genes: AK1

261. (No6)
   1.4468e-05 prot_P11310 [extracellular] + pmet_HMR_4480 [cytosol] → ATP [cytosol] + dAMP [cytosol]
   Genes: ACADM

262. (No7)
   2.3742e-06 prot_Q9UIJ7 [extracellular] + pmet_HMR_4480 [cytosol] → ATP [cytosol] + dAMP [cytosol]
   Genes: AK3

263. (No8)
   2.8637e-08 prot_Q9UKU7 [extracellular] + pmet_HMR_4480 [cytosol] → ATP [cytosol] + dAMP [cytosol]
   Genes: ACAD8

264. (No9)
   5.5556e-07 prot_Q5TCS8 [extracellular] + pmet_HMR_4480 [cytosol] → ATP [cytosol] + dAMP [cytosol]
   Genes: AK9

265. (No10)
   1.9841e-07 prot_P27144 [extracellular] + pmet_HMR_4480 [cytosol] → ATP [cytosol] + dAMP [cytosol]
   Genes: AK4

266. (No11)
   2.8637e-08 prot_Q9H845 [extracellular] + pmet_HMR_4480 [cytosol] → ATP [cytosol] + dAMP [cytosol]
   Genes: ACAD9

267. (No2)
   2.7503e-06 prot_P19367 [extracellular] + pmet_HMR_4489 [cytosol] → dADP [cytosol] + fructose-6-phosphate [cytosol] + H+ [cytosol]
   Genes: HK1

268. (No3)
   2.7503e-06 prot_P52789 [extracellular] + pmet_HMR_4489 [cytosol] → dADP [cytosol] + fructose-6-phosphate [cytosol] + H+ [cytosol]
   Genes: HK2

269. (No2)
   2.7503e-06 prot_P19367 [extracellular] + pmet_HMR_4487 [cytosol] → dADP [cytosol] + glucose-6-phosphate [cytosol] + H+ [cytosol]
   Genes: HK1

270. (No3)
   2.7503e-06 prot_P52789 [extracellular] + pmet_HMR_4487 [cytosol] → dADP [cytosol] + glucose-6-phosphate [cytosol] + H+ [cytosol]
   Genes: HK2

271. (No2)
   pmet_HMR_4611 [cytosol] + 0.00095785 prot_P10599 [extracellular] + 0.00095785 prot_P23921 [extracellular] + 0.00095785 prot_P31350 [extracellular] + 0.00095785 prot_Q7LG56 [extracellular] → dATP [cytosol] + H2O [cytosol] + oxidized thioredoxin [cytosol]
   Genes: TXN and RRM2B and RRM1 and RRM2

272. (arm)
   ADP + thioredoxin → pmet_HMR_4612  (cytosol)
   Genes: (TXN2 or TXN) and RRM2B and RRM1 and RRM2

273. (No1)
   0.00095785 prot_Q99757 [extracellular] + pmet_HMR_4612 [cytosol] → dADP [cytosol] + H2O [cytosol] + oxidized thioredoxin [cytosol]
   Genes: TXN2

274. (No2)
   0.00095785 prot_P10599 [extracellular] + 0.00095785 prot_P23921 [extracellular] + 0.00095785 prot_P31350 [extracellular] + 0.00095785 prot_Q7LG56 [extracellular] + pmet_HMR_4612 [cytosol] → dADP [cytosol] + H2O [cytosol] + oxidized thioredoxin [cytosol]
   Genes: TXN and RRM2B and RRM1 and RRM2

275. (arm)
   GTP + thioredoxin → pmet_HMR_4614  (cytosol)
   Genes: (TXN2 or TXN) and RRM2B and RRM1 and RRM2

276. (No1)
   0.00095785 prot_Q99757 [extracellular] + pmet_HMR_4614 [cytosol] → dGTP [cytosol] + H2O [cytosol] + oxidized thioredoxin [cytosol]
   Genes: TXN2

277. (No2)
   0.00095785 prot_P10599 [extracellular] + 0.00095785 prot_P23921 [extracellular] + 0.00095785 prot_P31350 [extracellular] + 0.00095785 prot_Q7LG56 [extracellular] + pmet_HMR_4614 [cytosol] → dGTP [cytosol] + H2O [cytosol] + oxidized thioredoxin [cytosol]
   Genes: TXN and RRM2B and RRM1 and RRM2

278. (arm)
   GDP + thioredoxin → pmet_HMR_4615  (cytosol)
   Genes: (TXN2 or TXN) and RRM2B and RRM1 and RRM2

279. (No1)
   0.00095785 prot_Q99757 [extracellular] + pmet_HMR_4615 [cytosol] → dGDP [cytosol] + H2O [cytosol] + oxidized thioredoxin [cytosol]
   Genes: TXN2

280. (No2)
   0.00095785 prot_P10599 [extracellular] + 0.00095785 prot_P23921 [extracellular] + 0.00095785 prot_P31350 [extracellular] + 0.00095785 prot_Q7LG56 [extracellular] + pmet_HMR_4615 [cytosol] → dGDP [cytosol] + H2O [cytosol] + oxidized thioredoxin [cytosol]
   Genes: TXN and RRM2B and RRM1 and RRM2

281. (arm)
   CTP + thioredoxin → pmet_HMR_4617  (cytosol)
   Genes: (TXN2 or TXN) and RRM2B and RRM1 and RRM2

282. (No1)
   0.00095785 prot_Q99757 [extracellular] + pmet_HMR_4617 [cytosol] → dCTP [cytosol] + H2O [cytosol] + oxidized thioredoxin [cytosol]
   Genes: TXN2

283. (No2)
   0.00095785 prot_P10599 [extracellular] + 0.00095785 prot_P23921 [extracellular] + 0.00095785 prot_P31350 [extracellular] + 0.00095785 prot_Q7LG56 [extracellular] + pmet_HMR_4617 [cytosol] → dCTP [cytosol] + H2O [cytosol] + oxidized thioredoxin [cytosol]
   Genes: TXN and RRM2B and RRM1 and RRM2

284. (arm)
   thioredoxin + UTP → pmet_HMR_4618  (cytosol)
   Genes: (TXN2 or TXN) and RRM2B and RRM1 and RRM2

285. (No1)
   0.00095785 prot_Q99757 [extracellular] + pmet_HMR_4618 [cytosol] → dUTP [cytosol] + H2O [cytosol] + oxidized thioredoxin [cytosol]
   Genes: TXN2

286. (No2)
   0.00095785 prot_P10599 [extracellular] + 0.00095785 prot_P23921 [extracellular] + 0.00095785 prot_P31350 [extracellular] + 0.00095785 prot_Q7LG56 [extracellular] + pmet_HMR_4618 [cytosol] → dUTP [cytosol] + H2O [cytosol] + oxidized thioredoxin [cytosol]
   Genes: TXN and RRM2B and RRM1 and RRM2

287. (arm)
   CDP + thioredoxin → pmet_HMR_4619  (cytosol)
   Genes: (TXN2 or TXN) and RRM2B and RRM1 and RRM2

288. (No1)
   0.00095785 prot_Q99757 [extracellular] + pmet_HMR_4619 [cytosol] → dCDP [cytosol] + H2O [cytosol] + oxidized thioredoxin [cytosol]
   Genes: TXN2

289. (No2)
   0.00095785 prot_P10599 [extracellular] + 0.00095785 prot_P23921 [extracellular] + 0.00095785 prot_P31350 [extracellular] + 0.00095785 prot_Q7LG56 [extracellular] + pmet_HMR_4619 [cytosol] → dCDP [cytosol] + H2O [cytosol] + oxidized thioredoxin [cytosol]
   Genes: TXN and RRM2B and RRM1 and RRM2

290. (arm)
   thioredoxin + UDP → pmet_HMR_4621  (cytosol)
   Genes: (TXN2 or TXN) and RRM2B and RRM1 and RRM2

291. (No1)
   0.00095785 prot_Q99757 [extracellular] + pmet_HMR_4621 [cytosol] → dUDP [cytosol] + H2O [cytosol] + oxidized thioredoxin [cytosol]
   Genes: TXN2

292. (No2)
   0.00095785 prot_P10599 [extracellular] + 0.00095785 prot_P23921 [extracellular] + 0.00095785 prot_P31350 [extracellular] + 0.00095785 prot_Q7LG56 [extracellular] + pmet_HMR_4621 [cytosol] → dUDP [cytosol] + H2O [cytosol] + oxidized thioredoxin [cytosol]
   Genes: TXN and RRM2B and RRM1 and RRM2

293. (No1)
   ATP [cytosol] + glutamine [cytosol] + H2O [cytosol] + N-formyl-GAR [cytosol] + 0.0055556 prot_O15067 [extracellular] → 5-phosphoribosylformylglycinamidine [cytosol] + ADP [cytosol] + glutamate [cytosol] + H+ [cytosol] + Pi [cytosol]
   Genes: PFAS

294. (No1)
   5-phosphoribosylformylglycinamidine [cytosol] + ATP [cytosol] + 3.7037e-05 prot_P22102 [extracellular] → ADP [cytosol] + AIR [cytosol] + 2 H+ [cytosol] + Pi [cytosol]
   Genes: GART

295. (reversible) (No1)
   AIR [cytosol] + CO2 [cytosol] + 3.6075e-06 prot_P22234 [extracellular] → 5-phosphoribosyl-4-carboxy-5-aminoimidazole [cytosol] + H+ [cytosol]
   Genes: PAICS

296. (No1)
   5-phosphoribosyl-4-carboxy-5-aminoimidazole [cytosol] + H+ [cytosol] + 6.9444e-06 prot_P22234 [extracellular] → AIR [cytosol] + CO2 [cytosol]
   Genes: PAICS

297. (No1)
   5-phosphoribosyl-4-carboxy-5-aminoimidazole [cytosol] + aspartate [cytosol] + ATP [cytosol] + 6.9444e-06 prot_P22234 [extracellular] → ADP [cytosol] + H+ [cytosol] + Pi [cytosol] + SAICAR [cytosol]
   Genes: PAICS

298. (arm)
   GTP + uridine → pmet_HMR_5301  (cytosol)
   Genes: UCK1 or UCK2 or UCKL1

299. (No1)
   pmet_HMR_5301 [cytosol] + 8.6806e-05 prot_Q9HA47 [extracellular] → GDP [cytosol] + H+ [cytosol] + UMP [cytosol]
   Genes: UCK1

300. (No2)
   pmet_HMR_5301 [cytosol] + 8.6806e-05 prot_Q9BZX2 [extracellular] → GDP [cytosol] + H+ [cytosol] + UMP [cytosol]
   Genes: UCK2

301. (No3)
   pmet_HMR_5301 [cytosol] + 8.6806e-05 prot_Q9NWZ5 [extracellular] → GDP [cytosol] + H+ [cytosol] + UMP [cytosol]
   Genes: UCKL1

302. (arm)
   ADP-ribose + H2O → pmet_HMR_7144  (cytosol)
   Genes: NUDT5 or ADPRM or NUDT9

303. (No1)
   pmet_HMR_7144 [cytosol] + 7.9365e-06 prot_Q9UKK9 [extracellular] → AMP [cytosol] + 2 H+ [cytosol] + ribose-5-phosphate [cytosol]
   Genes: NUDT5

304. (No2)
   pmet_HMR_7144 [cytosol] + 7.9365e-06 prot_Q3LIE5 [extracellular] → AMP [cytosol] + 2 H+ [cytosol] + ribose-5-phosphate [cytosol]
   Genes: ADPRM

305. (No3)
   pmet_HMR_7144 [cytosol] + 7.9365e-06 prot_Q9BW91 [extracellular] → AMP [cytosol] + 2 H+ [cytosol] + ribose-5-phosphate [cytosol]
   Genes: NUDT9

306. (arm)
   ADP + GTP → pmet_HMR_4016  (cytosol)
   Genes: NME1-NME2 or NME3 or NME4 or NME7 or NME6 or NME1 or NME2

307. (No1)
   pmet_HMR_4016 [cytosol] + 5.623e-06 prot_Q13232 [extracellular] → ATP [cytosol] + GDP [cytosol]
   Genes: NME3

308. (No2)
   pmet_HMR_4016 [cytosol] + 5.623e-06 prot_O00746 [extracellular] → ATP [cytosol] + GDP [cytosol]
   Genes: NME4

309. (No3)
   pmet_HMR_4016 [cytosol] + 5.623e-06 prot_Q9Y5B8 [extracellular] → ATP [cytosol] + GDP [cytosol]
   Genes: NME7

310. (No4)
   pmet_HMR_4016 [cytosol] + 5.623e-06 prot_O75414 [extracellular] → ATP [cytosol] + GDP [cytosol]
   Genes: NME6

311. (No5)
   pmet_HMR_4016 [cytosol] + 5.623e-06 prot_P15531 [extracellular] → ATP [cytosol] + GDP [cytosol]
   Genes: NME1

312. (No6)
   pmet_HMR_4016 [cytosol] + 5.623e-06 prot_P22392 [extracellular] → ATP [cytosol] + GDP [cytosol]
   Genes: NME2

313. (arm)
   ADP + GTP → pmet_HMR_4018  (mitochondria)
   Genes: NME1-NME2 or NME3 or NME4 or NME7 or NME6 or NME1 or NME2

314. (No1)
   5.623e-06 prot_Q13232 [extracellular] + pmet_HMR_4018 [mitochondria] → ATP [mitochondria] + GDP [mitochondria]
   Genes: NME3

315. (No2)
   5.623e-06 prot_O00746 [extracellular] + pmet_HMR_4018 [mitochondria] → ATP [mitochondria] + GDP [mitochondria]
   Genes: NME4

316. (No3)
   5.623e-06 prot_Q9Y5B8 [extracellular] + pmet_HMR_4018 [mitochondria] → ATP [mitochondria] + GDP [mitochondria]
   Genes: NME7

317. (No4)
   5.623e-06 prot_O75414 [extracellular] + pmet_HMR_4018 [mitochondria] → ATP [mitochondria] + GDP [mitochondria]
   Genes: NME6

318. (No5)
   5.623e-06 prot_P15531 [extracellular] + pmet_HMR_4018 [mitochondria] → ATP [mitochondria] + GDP [mitochondria]
   Genes: NME1

319. (No6)
   5.623e-06 prot_P22392 [extracellular] + pmet_HMR_4018 [mitochondria] → ATP [mitochondria] + GDP [mitochondria]
   Genes: NME2

320. (arm)
   ADP + dATP → pmet_HMR_4420  (mitochondria)
   Genes: NME1-NME2 or NME3 or NME4 or NME7 or NME6 or NME1 or NME2

321. (No1)
   1.9841e-07 prot_Q13232 [extracellular] + pmet_HMR_4420 [mitochondria] → ATP [mitochondria] + dADP [mitochondria]
   Genes: NME3

322. (No2)
   1.9841e-07 prot_O00746 [extracellular] + pmet_HMR_4420 [mitochondria] → ATP [mitochondria] + dADP [mitochondria]
   Genes: NME4

323. (No3)
   1.9841e-07 prot_Q9Y5B8 [extracellular] + pmet_HMR_4420 [mitochondria] → ATP [mitochondria] + dADP [mitochondria]
   Genes: NME7

324. (No4)
   1.9841e-07 prot_O75414 [extracellular] + pmet_HMR_4420 [mitochondria] → ATP [mitochondria] + dADP [mitochondria]
   Genes: NME6

325. (No5)
   1.9841e-07 prot_P15531 [extracellular] + pmet_HMR_4420 [mitochondria] → ATP [mitochondria] + dADP [mitochondria]
   Genes: NME1

326. (No6)
   1.9841e-07 prot_P22392 [extracellular] + pmet_HMR_4420 [mitochondria] → ATP [mitochondria] + dADP [mitochondria]
   Genes: NME2

327. (arm)
   ADP + dGTP → pmet_HMR_4572  (mitochondria)
   Genes: NME1-NME2 or NME3 or NME4 or NME7 or NME6 or NME1 or NME2

328. (No1)
   1.9841e-07 prot_Q13232 [extracellular] + pmet_HMR_4572 [mitochondria] → ATP [mitochondria] + dGDP [mitochondria]
   Genes: NME3

329. (No2)
   1.9841e-07 prot_O00746 [extracellular] + pmet_HMR_4572 [mitochondria] → ATP [mitochondria] + dGDP [mitochondria]
   Genes: NME4

330. (No3)
   1.9841e-07 prot_Q9Y5B8 [extracellular] + pmet_HMR_4572 [mitochondria] → ATP [mitochondria] + dGDP [mitochondria]
   Genes: NME7

331. (No4)
   1.9841e-07 prot_O75414 [extracellular] + pmet_HMR_4572 [mitochondria] → ATP [mitochondria] + dGDP [mitochondria]
   Genes: NME6

332. (No5)
   1.9841e-07 prot_P15531 [extracellular] + pmet_HMR_4572 [mitochondria] → ATP [mitochondria] + dGDP [mitochondria]
   Genes: NME1

333. (No6)
   1.9841e-07 prot_P22392 [extracellular] + pmet_HMR_4572 [mitochondria] → ATP [mitochondria] + dGDP [mitochondria]
   Genes: NME2

334. (reversible) (arm)
   AMP + ATP → pmet_HMR_4002_REV  (cytosol)
   Genes: AK2 or AK6 or AK1 or AK3 or AK9 or AK4 or TAF9

335. (reversible) (No1)
   3.1584e-07 prot_P54819 [extracellular] + pmet_HMR_4002_REV [cytosol] → 2 ADP [cytosol]
   Genes: AK2

336. (reversible) (No2)
   3.1584e-07 prot_Q9Y3D8 [extracellular] + pmet_HMR_4002_REV [cytosol] → 2 ADP [cytosol]
   Genes: AK6

337. (reversible) (No3)
   3.1584e-07 prot_P00568 [extracellular] + pmet_HMR_4002_REV [cytosol] → 2 ADP [cytosol]
   Genes: AK1

338. (reversible) (No4)
   2.3742e-06 prot_Q9UIJ7 [extracellular] + pmet_HMR_4002_REV [cytosol] → 2 ADP [cytosol]
   Genes: AK3

339. (reversible) (No5)
   1.0522e-06 prot_Q5TCS8 [extracellular] + pmet_HMR_4002_REV [cytosol] → 2 ADP [cytosol]
   Genes: AK9

340. (reversible) (No6)
   1.0522e-06 prot_P27144 [extracellular] + pmet_HMR_4002_REV [cytosol] → 2 ADP [cytosol]
   Genes: AK4

341. (reversible) (arm)
   AMP + ATP → pmet_HMR_4004_REV  (mitochondria)
   Genes: AK2 or AK6 or AK1 or AK3 or AK9 or AK4 or TAF9

342. (reversible) (No1)
   3.1584e-07 prot_P54819 [extracellular] + pmet_HMR_4004_REV [mitochondria] → 2 ADP [mitochondria]
   Genes: AK2

343. (reversible) (No2)
   3.1584e-07 prot_Q9Y3D8 [extracellular] + pmet_HMR_4004_REV [mitochondria] → 2 ADP [mitochondria]
   Genes: AK6

344. (reversible) (No3)
   3.1584e-07 prot_P00568 [extracellular] + pmet_HMR_4004_REV [mitochondria] → 2 ADP [mitochondria]
   Genes: AK1

345. (reversible) (No4)
   2.3742e-06 prot_Q9UIJ7 [extracellular] + pmet_HMR_4004_REV [mitochondria] → 2 ADP [mitochondria]
   Genes: AK3

346. (reversible) (No5)
   1.0522e-06 prot_Q5TCS8 [extracellular] + pmet_HMR_4004_REV [mitochondria] → 2 ADP [mitochondria]
   Genes: AK9

347. (reversible) (No6)
   1.0522e-06 prot_P27144 [extracellular] + pmet_HMR_4004_REV [mitochondria] → 2 ADP [mitochondria]
   Genes: AK4

348. (reversible) (arm)
   ATP + GDP → pmet_HMR_4016_REV  (cytosol)
   Genes: NME1-NME2 or NME3 or NME4 or NME7 or NME6 or NME1 or NME2

349. (reversible) (No1)
   1.0522e-06 prot_Q13232 [extracellular] + pmet_HMR_4016_REV [cytosol] → ADP [cytosol] + GTP [cytosol]
   Genes: NME3

350. (reversible) (No2)
   1.0522e-06 prot_O00746 [extracellular] + pmet_HMR_4016_REV [cytosol] → ADP [cytosol] + GTP [cytosol]
   Genes: NME4

351. (reversible) (No3)
   1.0522e-06 prot_Q9Y5B8 [extracellular] + pmet_HMR_4016_REV [cytosol] → ADP [cytosol] + GTP [cytosol]
   Genes: NME7

352. (reversible) (No4)
   1.0522e-06 prot_O75414 [extracellular] + pmet_HMR_4016_REV [cytosol] → ADP [cytosol] + GTP [cytosol]
   Genes: NME6

353. (reversible) (No5)
   1.0522e-06 prot_P15531 [extracellular] + pmet_HMR_4016_REV [cytosol] → ADP [cytosol] + GTP [cytosol]
   Genes: NME1

354. (reversible) (No6)
   1.0522e-06 prot_P22392 [extracellular] + pmet_HMR_4016_REV [cytosol] → ADP [cytosol] + GTP [cytosol]
   Genes: NME2

355. (reversible) (arm)
   ATP + GDP → pmet_HMR_4018_REV  (mitochondria)
   Genes: NME1-NME2 or NME3 or NME4 or NME7 or NME6 or NME1 or NME2

356. (reversible) (No1)
   1.0522e-06 prot_Q13232 [extracellular] + pmet_HMR_4018_REV [mitochondria] → ADP [mitochondria] + GTP [mitochondria]
   Genes: NME3

357. (reversible) (No2)
   1.0522e-06 prot_O00746 [extracellular] + pmet_HMR_4018_REV [mitochondria] → ADP [mitochondria] + GTP [mitochondria]
   Genes: NME4

358. (reversible) (No3)
   1.0522e-06 prot_Q9Y5B8 [extracellular] + pmet_HMR_4018_REV [mitochondria] → ADP [mitochondria] + GTP [mitochondria]
   Genes: NME7

359. (reversible) (No4)
   1.0522e-06 prot_O75414 [extracellular] + pmet_HMR_4018_REV [mitochondria] → ADP [mitochondria] + GTP [mitochondria]
   Genes: NME6

360. (reversible) (No5)
   1.0522e-06 prot_P15531 [extracellular] + pmet_HMR_4018_REV [mitochondria] → ADP [mitochondria] + GTP [mitochondria]
   Genes: NME1

361. (reversible) (No6)
   1.0522e-06 prot_P22392 [extracellular] + pmet_HMR_4018_REV [mitochondria] → ADP [mitochondria] + GTP [mitochondria]
   Genes: NME2

362. (arm)
   glucose + ITP → pmet_HMR_4486  (cytosol)
   Genes: HKDC1 or HK1 or HK2

363. (No1)
   2.7503e-06 prot_Q2TB90 [extracellular] + pmet_HMR_4486 [cytosol] → glucose-6-phosphate [cytosol] + H+ [cytosol] + IDP [cytosol]
   Genes: HKDC1

364. (reversible) (arm)
   ATP + IDP → pmet_HMR_4291_REV  (cytosol)
   Genes: NME1-NME2 or NME3 or NME4 or NME7 or NME6 or NME1 or NME2

365. (reversible) (No1)
   1.0522e-06 prot_Q13232 [extracellular] + pmet_HMR_4291_REV [cytosol] → ADP [cytosol] + ITP [cytosol]
   Genes: NME3

366. (arm)
   fructose + ITP → pmet_HMR_4488  (cytosol)
   Genes: HKDC1 or HK1 or HK2

367. (No1)
   2.7503e-06 prot_Q2TB90 [extracellular] + pmet_HMR_4488 [cytosol] → fructose-6-phosphate [cytosol] + H+ [cytosol] + IDP [cytosol]
   Genes: HKDC1

368. (No2)
   2.7503e-06 prot_P19367 [extracellular] + pmet_HMR_4488 [cytosol] → fructose-6-phosphate [cytosol] + H+ [cytosol] + IDP [cytosol]
   Genes: HK1

369. (No3)
   2.7503e-06 prot_P52789 [extracellular] + pmet_HMR_4488 [cytosol] → fructose-6-phosphate [cytosol] + H+ [cytosol] + IDP [cytosol]
   Genes: HK2

370. (arm)
   ITP + mannose → pmet_HMR_4492  (cytosol)
   Genes: HKDC1 or HK1 or HK2

371. (No1)
   2.7503e-06 prot_Q2TB90 [extracellular] + pmet_HMR_4492 [cytosol] → H+ [cytosol] + IDP [cytosol] + mannose-6-phosphate [cytosol]
   Genes: HKDC1

372. (No2)
   2.7503e-06 prot_P19367 [extracellular] + pmet_HMR_4492 [cytosol] → H+ [cytosol] + IDP [cytosol] + mannose-6-phosphate [cytosol]
   Genes: HK1

373. (No3)
   2.7503e-06 prot_P52789 [extracellular] + pmet_HMR_4492 [cytosol] → H+ [cytosol] + IDP [cytosol] + mannose-6-phosphate [cytosol]
   Genes: HK2

374. (arm)
   glucosamine + ITP → pmet_HMR_4495  (cytosol)
   Genes: HKDC1 or HK1 or HK2

375. (No1)
   2.7503e-06 prot_Q2TB90 [extracellular] + pmet_HMR_4495 [cytosol] → glucosamine-6-phosphate [cytosol] + H+ [cytosol] + IDP [cytosol]
   Genes: HKDC1

376. (No2)
   2.7503e-06 prot_P19367 [extracellular] + pmet_HMR_4495 [cytosol] → glucosamine-6-phosphate [cytosol] + H+ [cytosol] + IDP [cytosol]
   Genes: HK1

377. (No3)
   2.7503e-06 prot_P52789 [extracellular] + pmet_HMR_4495 [cytosol] → glucosamine-6-phosphate [cytosol] + H+ [cytosol] + IDP [cytosol]
   Genes: HK2

378. (arm)
   ADP + ITP → pmet_HMR_4291  (cytosol)
   Genes: NME1-NME2 or NME3 or NME4 or NME7 or NME6 or NME1 or NME2

379. (No1)
   1.9841e-07 prot_Q13232 [extracellular] + pmet_HMR_4291 [cytosol] → ATP [cytosol] + IDP [cytosol]
   Genes: NME3

380. (No2)
   1.9841e-07 prot_O00746 [extracellular] + pmet_HMR_4291 [cytosol] → ATP [cytosol] + IDP [cytosol]
   Genes: NME4

381. (No3)
   1.9841e-07 prot_Q9Y5B8 [extracellular] + pmet_HMR_4291 [cytosol] → ATP [cytosol] + IDP [cytosol]
   Genes: NME7

382. (No4)
   1.9841e-07 prot_O75414 [extracellular] + pmet_HMR_4291 [cytosol] → ATP [cytosol] + IDP [cytosol]
   Genes: NME6

383. (No5)
   1.9841e-07 prot_P15531 [extracellular] + pmet_HMR_4291 [cytosol] → ATP [cytosol] + IDP [cytosol]
   Genes: NME1

384. (No6)
   1.9841e-07 prot_P22392 [extracellular] + pmet_HMR_4291 [cytosol] → ATP [cytosol] + IDP [cytosol]
   Genes: NME2

385. (reversible) (No2)
   1.0522e-06 prot_O00746 [extracellular] + pmet_HMR_4291_REV [cytosol] → ADP [cytosol] + ITP [cytosol]
   Genes: NME4

386. (reversible) (No3)
   1.0522e-06 prot_Q9Y5B8 [extracellular] + pmet_HMR_4291_REV [cytosol] → ADP [cytosol] + ITP [cytosol]
   Genes: NME7

387. (reversible) (No4)
   1.0522e-06 prot_O75414 [extracellular] + pmet_HMR_4291_REV [cytosol] → ADP [cytosol] + ITP [cytosol]
   Genes: NME6

388. (reversible) (No5)
   1.0522e-06 prot_P15531 [extracellular] + pmet_HMR_4291_REV [cytosol] → ADP [cytosol] + ITP [cytosol]
   Genes: NME1

389. (reversible) (No6)
   1.0522e-06 prot_P22392 [extracellular] + pmet_HMR_4291_REV [cytosol] → ADP [cytosol] + ITP [cytosol]
   Genes: NME2

390. (No2)
   2.7503e-06 prot_P19367 [extracellular] + pmet_HMR_4486 [cytosol] → glucose-6-phosphate [cytosol] + H+ [cytosol] + IDP [cytosol]
   Genes: HK1

391. (No3)
   2.7503e-06 prot_P52789 [extracellular] + pmet_HMR_4486 [cytosol] → glucose-6-phosphate [cytosol] + H+ [cytosol] + IDP [cytosol]
   Genes: HK2

392. (No1)
   H2O2 [cytosol] + urate [cytosol] + 2.9026e-07 prot_P30041 [extracellular] → alloxan [cytosol] + 2 H+ [cytosol] + urea [cytosol]
   Genes: PRDX6

393. (reversible) (No1)
   alloxan [cytosol] + 2 H+ [cytosol] + urea [cytosol] + 1.3275e-08 prot_P30041 [extracellular] → H2O2 [cytosol] + urate [cytosol]
   Genes: PRDX6

394. (No1)
   H2O2 + urate + 2.9026e-07 prot_P30041 → alloxan + 2 H+ + urea  (extracellular)
   Genes: PRDX6

395. (reversible) (No1)
   alloxan + 2 H+ + urea + 1.3275e-08 prot_P30041 → H2O2 + urate  (extracellular)
   Genes: PRDX6

Subsystem: Purine metabolism